One subsystem of Path2Models BMID000000141221, a genome-scale metabolic model of Pectobacterium carotovorum subsp. carotovorum (strain PC1): 1 reaction and 1 gene.
The model assigns no subsystems; reactions are grouped by the KEGG pathway of their KEGG reaction, so a group may be only a fragment of its pathway. Arrows are two-way because the pipeline did not curate directions.

1. delta2-isopentenyl-diphosphate:tRNA isopentenyltransferase, EC 2.5.1.75, 2.5.1.8
   Dimethylallyl diphosphate + polynucleotide <=> diphosphate(3-) + tRNA containing 6-isopentenyladenosine  (intracellular)
   Genes: PC1_3722
   KEGG R01122

Subsystem: Zeatin biosynthesis